Heme synthesis in Escherichia coli chi7122
Subsystem of AGORA2 Escherichia coli chi7122, a genome-scale metabolic model of Escherichia coli chi7122, version 2.01. It holds 9 reactions and 11 genes.

- Fe2+ + Protoporphyrin -> 2 H+ + Protoheme in the cytosol. Ferrochelatase, Cytosol, encoded by BN16_RS19275.
- Farnesyl diphosphate + H2O + Protoheme -> Heme O + Diphosphate in the cytosol. Heme O synthase (EC 2.5.1.-), encoded by BN16_RS19485.
- L-Glutamate 1-semialdehyde <-> 5-Amino-4-oxopentanoate in the cytosol. glutamate-1-semialdehyde aminotransferase (EC 5.4.3.8), encoded by BN16_RS20680.
- 2 5-Amino-4-oxopentanoate -> 2 H2O + H+ + Porphobilinogen in the cytosol. Porphobilinogen Synthase (EC 4.2.1.24), encoded by BN16_RS19755.
- H2O + 4 Porphobilinogen -> Hydroxymethylbilane + 4 Ammonium in the cytosol. Hydroxymethylbilane Synthase (EC 2.5.1.61, 4.3.1.8), encoded by BN16_RS03095.
- Hydroxymethylbilane -> H2O + Uroporphyrinogen III in the cytosol. Uroporphyrinogen-Iii Synthase (EC 4.2.1.75), encoded by (WP_000026069.1 or BN16_RS03100) or (WP_001275861.1 or BN16_RS19910).
- 4 H+ + Uroporphyrinogen III -> 4 CO2 + Coproporphyrinogen III in the cytosol. Uroporphyrinogen Decarboxylase (Uroporphyrinogen Iii) (EC 4.1.1.37), encoded by BN16_RS02210.
- Coproporphyrinogen III + 2 H+ + O2 -> 2 CO2 + 2 H2O + Protoporphyrinogen IX in the cytosol. Coproporphyrinogen Oxidase (O2 Required) (EC 1.3.3.3), encoded by BN16_RS09625.
- UroporphyrinogenI + 4 H+ -> 4 CO2 + Coproporphyrinogen I in the cytosol. uroporphyrinogen decarboxylase (uroporphyrinogen I) (EC 4.1.1.37), encoded by BN16_RS02210.

Genes: BN16_RS09625, BN16_RS19275, BN16_RS20680, BN16_RS19485, BN16_RS03095, BN16_RS19755, WP_000026069.1, BN16_RS03100, WP_001275861.1, BN16_RS19910, BN16_RS02210